iJN746 (SophiaSantos/DesignOptimizationMicrobialCommunities): Steroid biosynthesis
Organism: Pseudomonas putida KT2440
10 reactions and 9 genes.

- H+ + Pyruvate + Glyceraldehyde 3-phosphate → CO2 + 1-deoxy-D-xylulose 5-phosphate in the cytoplasm. 1-deoxy-D-xylulose 5-phosphate synthase (EC 2.2.1.7), encoded by PP_0527.
- H+ + Nicotinamide adenine dinucleotide phosphate - reduced + 1-deoxy-D-xylulose 5-phosphate → Nicotinamide adenine dinucleotide phosphate + 2-C-methyl-D-erythritol 4-phosphate in the cytoplasm. 1-deoxy-D-xylulose reductoisomerase (EC 1.1.1.267), encoded by PP_1597.
- H+ + CTP + 2-C-methyl-D-erythritol 4-phosphate → 4-(cytidine 5'-diphospho)-2-C-methyl-D-erythritol + Diphosphate in the cytoplasm. 2-C-methyl-D-erythritol 4-phosphate cytidylyltransferase (EC 2.7.7.60), encoded by PP_1614.
- 4-(cytidine 5'-diphospho)-2-C-methyl-D-erythritol + ATP → H+ + 2-phospho-4-(cytidine 5'-diphospho)-2-C-methyl-D-erythritol + ADP in the cytoplasm. 4-(cytidine 5'-diphospho)-2-C-methyl-D-erythritol kinase (EC 2.7.1.148), encoded by PP_0723.
- 2-phospho-4-(cytidine 5'-diphospho)-2-C-methyl-D-erythritol → 2-C-methyl-D-erythritol 2,4-cyclodiphosphate + CMP in the cytoplasm. 2-C-methyl-D-erythritol 2,4-cyclodiphosphate synthase (EC 4.6.1.12), encoded by PP_1618.
- 2-C-methyl-D-erythritol 2,4-cyclodiphosphate + H+ → H2O + 1-hydroxy-2-methyl-2-(E)-butenyl 4-diphosphate in the cytoplasm. 2C-methyl-D-erythritol 2,4 cyclodiphosphate dehydratase, encoded by PP_0853.
- H+ + Nicotinamide adenine dinucleotide - reduced + 1-hydroxy-2-methyl-2-(E)-butenyl 4-diphosphate → Nicotinamide adenine dinucleotide + H2O + Isopentenyl diphosphate in the cytoplasm. 1-hydroxy-2-methyl-2-(E)-butenyl 4-diphosphate reductase (ipdp) (EC 1.17.1.2), encoded by PP_0606.
- Isopentenyl diphosphate + Geranyl diphosphate → Farnesyl diphosphate + Diphosphate in the cytoplasm. geranyltranstransferase (EC 2.5.1.10), encoded by PP_0528.
- Isopentenyl diphosphate + Dimethylallyl diphosphate → Diphosphate + Geranyl diphosphate in the cytoplasm. dimethylallyltranstransferase (EC 2.5.1.1), encoded by PP_0528.
- Isopentenyl diphosphate ⇌ Dimethylallyl diphosphate in the cytoplasm. isopentenyl-diphosphate D-isomerase (EC 5.3.3.2), encoded by PP_0565.